AGORA2 Bifidobacterium bifidum PRL2010: Aminosugar metabolism
Organism: Bifidobacterium bifidum PRL2010
14 reactions and 14 genes.

1. N-acetylgalactosamine kinase (6-phosphate), EC 2.7.1.157
   N-acetyl-D-galactosamine + ATP -> N-Acetyl-D-galactosamine 6-phosphate + ADP + proton  (cytosol)

2. N-acetylgalactosamine-6-phosphate amidohydrolase, EC 3.5.1.25
   N-Acetyl-D-galactosamine 6-phosphate + Water -> Acetate + D-galactosamine-6-phosphate  (cytosol)

3. Galactosamine-6-phosphate deaminase
   D-galactosamine-6-phosphate + Water -> Ammonium + D-Tagatose 6-phosphate  (cytosol)

4. Hexosaminidase, EC 3.2.1.52
   N,N-diacetylchitobiose + Water <-> 2 N-acetyl-D-glucosamine  (cytosol)
   Genes: 702459.6.peg.1599 or 702459.6.peg.735 or 702459.6.peg.27

5. N-Acetylglucosamine Kinase, EC 2.7.1.59
   N-acetyl-D-glucosamine + ATP -> N-acetyl-D-glucosamine 6-phosphate(2-) + ADP + proton  (cytosol)

6. N-Acetylglucosamine-6-Phosphate Deacetylase, EC 3.5.1.25
   N-acetyl-D-glucosamine 6-phosphate(2-) + Water -> Acetate + D-Glucosamine 6-phosphate  (cytosol)
   Genes: 702459.6.peg.599 or 702459.6.peg.1531

7. Glucosamine-6-Phosphate Deaminase, EC 3.5.99.6
   D-Glucosamine 6-phosphate + Water -> D-Fructose 6-phosphate + Ammonium  (cytosol)
   Genes: 702459.6.peg.598

8. Glutamine-Fructose-6-Phosphate Transaminase, EC 2.6.1.16
   D-Fructose 6-phosphate + L-glutamine -> D-Glucosamine 6-phosphate + L-glutamate  (cytosol)
   Genes: 702459.3.818.peg or 702459.3.819.peg

9. UDP-N-Acetylglucosamine Diphosphorylase, EC 2.7.7.23
   N-Acetyl-D-glucosamine 1-phosphate + proton + UTP -> Diphosphate + UDP-N-acetyl-alpha-D-glucosamine(2-)  (cytosol)
   Genes: 702459.3.1163_5_4.peg

10. UDP-N-acetylglucosamine 2-epimerase, EC 5.1.3.14
   UDP-N-acetyl-alpha-D-glucosamine(2-) <-> UDP-N-acetyl-D-mannosamine  (cytosol)

11. beta-1,4-N-acetylmannosaminyltransferase, EC 2.4.1.187
   UDP-N-acetyl-D-mannosamine + Undecaprenyl diphospho N-acetyl-glucosamine <-> N-Acetyl-beta-D-mannosaminyl-1,4-N-acetyl-D- glucosaminyldiphosphoundecaprenol + proton + UDP  (cytosol)

12. UDP-N-Acetylglucosamine 4-Epimerase, EC 5.1.3.7
   UDP-N-acetyl-alpha-D-glucosamine(2-) <-> UDP-N-acetyl-D-galactosamine(2-)  (cytosol)
   Genes: 702459.6.peg.1099 or 702459.6.peg.70 or 702459.6.peg.1527

13. UDP-N-acetylglucosamine 1-carboxyvinyltransferase (EC 2.5.1.7)
   Phosphoenolpyruvate + UDP-N-acetyl-alpha-D-glucosamine(2-) <-> hydrogenphosphate + UDP-N-acetyl-3-O-(1-carboxyvinyl)-D-glucosamine  (cytosol)
   Genes: 702459.6.peg.232

14. UDPgalactopyranose mutase, EC 5.4.99.9
   UDP-D-galactose(2-) -> UDP-D-galacto-1,4-furanose  (cytosol)
   Genes: 702459.6.peg.1817